AGORA2 Escherichia coli 1 2264, a genome-scale metabolic model of Escherichia coli 1 2264: subsystems with one or two reactions

Zeatin biosynthesis
1. 2-Isopentenyl-diphosphate:ATP delta2-isopentenyltransferase
   ATP + Dimethylallyl diphosphate + H+ ⇌ Isopentenyladenosine-5-triphosphate + Diphosphate  (cytosol)
   Genes: WP_000764731.1 or EC12264_RS14835
2. 2-Isopentenyl-diphosphate:ADP delta2-isopentenyltransferase
   ADP + Dimethylallyl diphosphate + H+ ⇌ Isopnetenyladenosine-5-diphosphate + Diphosphate  (cytosol)
   Genes: EC12264_RS14835 or WP_000764731.1

Xylene degradation
1. 2-Methylbenzaldehyde: NADP+ Oxidoreductase
   2-Methylbenzaldehyde + H2O + NADP+ ⇌ 2-Methylbenzoic acid + 2 H+ + NADPH  (cytosol)
   Genes: WP_000637158.1

Carbon fixation pathways in prokaryotes
1. 3-Hydroxypropionyl-CoA hydro-lyase
   3-hydroxypropanoyl-CoA(4-) ⇌ H2O + acryloyl-CoA(4-)  (cytosol)
   Genes: (EC12264_RS18510 or EC12264_RS09765) or (EC12264_RS06510 or WP_001069467.1)

Glycine, serine and threonine metabolism
1. 2-Aminobut-2-enoate aminohydrolase (spontaneous)
   2-Aminobut-2-enoate + H2O ⇌ 2-Oxobutanoate + Ammonium  (cytosol)
   Genes: EC12264_RS06185

Ether lipid metabolism
1. Acyl-CoA:1-O-alk-1-enyl-glycero-3-phosphocholine 2-O-acyltransferase
   Acyl coenzyme A + 1-Alkenylglycerophosphocholine ⇌ Choline plasmalogen + CoA + H+  (cytosol)
   Genes: WP_001213829.1

Atrazine degradation
1. biuret amidohydrolase
   Biuret + H2O ⇌ Allophanate + Ammonium  (cytosol)
   Genes: WP_000114984.1 or EC12264_RS15330
2. Biuret amidohydrolase
   Biuret + H2O + H+ ⇌ CO2 + Ammonium + Urea  (cytosol)
   Genes: WP_000114984.1 or EC12264_RS15330

Transport, extracellular
1. Benzamide diffusion extracellular to periplasm
   Benzamide [extracellular space] ⇌ Benzamide [periplasm]

C5-branched dibasic acid metabolism
1. (3S)-citryl-CoA oxaloacetate-lyase (acetyl-CoA-forming)
   (3S)-Citryl-CoA ⇌ Acetyl-CoA + H+ + Oxaloacetate  (cytosol)
   Genes: WP_000478703.1 or EC12264_RS05665

Oxidative phosphorylation
1. Cytochrome c peroxidase, EC 1.11.1.5
   2 Ferrocytochrome C + Hydrogen peroxide + 2 H+ → 2 Ferricytochrome c + 2 H2O  (cytosol)
   Genes: WP_000784821.1
2. Inorganic Diphosphatase, EC 3.6.1.1
   H2O + Diphosphate → H+ + 2 phosphate  (cytosol)
   Genes: WP_000055072.1 or EC12264_RS07150

Steroid metabolism
1. 3alpha,7alpha,24-trihydroxy-5beta-cholestanoyl-CoA oxidoreductase (NAD)
   25(S)-trihydroxycoprostanoyl-CoA + NAD+ ⇌ 3a,7a-Dihydroxy-5b-24-oxocholestanoyl-CoA + H+ + NADH  (cytosol)
   Genes: EC12264_RS18510 or EC12264_RS09765
2. 11-Deoxycorticosterone ketol-isomerase
   11-deoxycorticosterone ⇌ 20-Hydroxy-3-oxopregn-4-en-21-al  (cytosol)
   Genes: WP_000700892.1 or EC12264_RS03910

Biosynthesis of siderophore group nonribosomal peptides
1. isochorismatase, EC 3.3.2.1
   H2O + Isochorismate → 2,3-Dihydro-2,3-dihydroxybenzoate + Pyruvate  (cytosol)
   Genes: EC12264_RS22320
2. 2,3-dihydro-2,3-dihydroxybenzoate dehydrogenase, EC 1.3.1.28
   2,3-Dihydro-2,3-dihydroxybenzoate + NAD+ ⇌ 2,3-Dihydroxybenzoate + H+ + NADH  (cytosol)
   Genes: EC12264_RS22325

Nicotine degradation
1. 2,3-Dimethylmalate pyruvate-lyase
   2,3-Dimethylmalate ⇌ Propionate + Pyruvate  (cytosol)
   Genes: WP_000639996.1

Primary amine metabolism
1. NADH:trimethylamine-N-oxide oxidoreductase, irreversible
   FAD + H2O + trimethylamine → FADH2 + H+ + Trimethylamine N-oxide  (cytosol)
   Genes: EC12264_RS05205 or EC12264_RS06400
2. NADH:trimethylamine-N-oxide oxidorductase, irreversible
   2 H+ + NADH + Trimethylamine N-oxide → H2O + NAD+ + trimethylamine  (cytosol)
   Genes: EC12264_RS05205 or EC12264_RS06400

Diterpenoid biosynthesis
1. (Gibberellin-9),2-oxoglutarate:oxygen oxidoreductase (3beta-hydroxylating)
   2-Oxoglutarate + Gibberellin A9 + O2 ⇌ CO2 + Gibberellin A4 + Succinate  (cytosol)
   Genes: WP_000004049.1
2. (Gibberellin-20),2-oxoglutarate:oxygen oxidoreductase (3beta-hydroxylating)
   2-Oxoglutarate + Gibberellin 20 + O2 → CO2 + Gibberellin 1 + Succinate  (cytosol)
   Genes: WP_000004049.1

Heparan sulfate degradation
1. B-galactosidase (Lactulose)
   H2O + Lactulose → D-Fructose + D-Galactose  (cytosol)
   Genes: 869675.4.842_12.peg

tRNA Charging
1. glutamyl-tRNA reductase, EC 1.2.1.70
   L-Glutamyl-tRNA(Glu) + H+ + NADPH → L-Glutamate 1-semialdehyde + NADP+ + tRNA (Glu)  (cytosol)
   Genes: EC12264_RS24730 or WP_000173200.1
2. Glutamyl-tRNA synthetase, EC 6.1.1.17
   ATP + L-glutamate + tRNA (Glu) → AMP + L-Glutamyl-tRNA(Glu) + Diphosphate  (cytosol)
   Genes: EC12264_RS18045

Inorganic ion metabolism
1. Hg:NADP+ oxidoreductase
   Mercury + NADP+ ⇌ H+ + Hg2+ + NADPH  (cytosol)
   Genes: EC12264_RS20065

Glycosphingolipid metabolism
1. Beta-Galactosidase, EC 3.2.1.23
   gibberellin A1(1-) + H2O → GA2 + D-Galactose  (cytosol)
   Genes: EC12264_RS21235

Arachidonic acid metabolism
1. Glutathione Peroxidase, EC 1.11.1.9
   5(S)-HPETE(1-) + 2 Reduced glutathione → 5(S)-HETE + Oxidized glutathione + H2O  (cytosol)
   Genes: WP_001154187.1 or EC12264_RS11155

Taurine and hypotaurine metabolism
1. 3-Sulfoalanine Carboxy-Lyase, EC 4.1.1.15, 4.1.1.29
   L-cysteate(1-) + H+ → CO2 + Taurine  (cytosol)
   Genes: WP_000978647.1 or WP_001295380.1
2. L-arginine:taurine amidinotransferase
   L-arginine + Taurine ⇌ Ornithine + Taurocyamine  (cytosol)
   Genes: EC12264_RS09220 or EC12264_RS00610 or EC12264_RS23420 or WP_000130189.1 or EC12264_RS17790

Histone phosphorylation
1. [Protein]-L-serine epimerase
   Protein serine ⇌ [Protein]-D-serine  (cytosol)
   Genes: WP_000201827.1 or EC12264_RS09125
2. ATP:protein-L-histidine N(pi)-phosphotransferase
   ATP + Protein histidine → ADP + H+ + Protein N-pros-phosphohistidine  (cytosol)
   Genes: EC12264_RS18730 or WP_000095707.1 or EC12264_RS14530

Limonene and pinene degradation
1. cis-2-Methyl-5-isopropylhexa-2,5-dienal dehydrogenase
   cis-2-Methyl-5-isopropylhexa-2,5-dienal + H2O + NAD+ ⇌ cis-2-Methyl-5-isopropylhexa-2,5-dienoic acid + 2 H+ + NADH  (cytosol)
   Genes: EC12264_RS16000 or WP_001289162.1 or WP_000799956.1
2. trans-2-Methyl-5-isopropylhexa-2,5-dienal dehydrogenase
   H2O + NAD+ + trans-2-Methyl-5-isopropylhexa-2,5-dienal ⇌ 2 H+ + NADH + trans-2-Methyl-5-isopropylhexa-2,5-dienoic acid  (cytosol)
   Genes: EC12264_RS16000 or WP_001289162.1 or WP_000799956.1

Naphthalene degradation
1. Spore photoproduct lyase (EC 4.1.99.-)
   2-Methylnaphthalene + Fumarate → Naphthyl-2-methyl-succinic acid  (cytosol)
   Genes: WP_001076983.1
2. Acetyl-CoA:acetoacetyl-CoA transferase, alpha subunit (EC 2.8.3.8), EC 2.8.3.-
   Naphthyl-2-methyl-succinic acid + Succinyl-CoA ⇌ Naphthyl-2-methyl-succinyl-CoA + Succinate  (cytosol)
   Genes: EC12264_RS11240 and EC12264_RS11240

D-Arginine and D-ornithine metabolism
1. Ornithine racemase
   Ornithine ⇌ D-ornithinium(1+)  (cytosol)
   Genes: EC12264_RS18510 or EC12264_RS09765

Cyanoamino acid metabolism
1. (Z)-phenylacetaldehyde-oxime hydro-lyase
   (Z)-Phenylacetaldehyde oxime ⇌ Benzyl cyanide + H2O  (cytosol)
   Genes: WP_000197840.1 or EC12264_RS08675 or EC12264_RS24625

CoA catabolism
1. (R)-Pantetheine Amidohydrolase, EC 3.5.1.92
   H2O + pantetheine → cysteaminium + (R)-Pantothenate  (cytosol)
   Genes: EC12264_RS11005 or WP_000368492.1
2. ATP:Pantothenate 4-Phosphotransferase, EC 2.7.1.33
   N-[(R)-pantothenoyl]-L-cysteinate + ATP ⇌ N-((R)-4-Phosphopantothenoyl)-L-cysteine + ADP + H+  (cytosol)
   Genes: EC12264_RS09090

Lipoate metabolism
1. RE1944, EC 2.3.1.65
   ATP + Lipoate ⇌ lipoyl-AMP(1-) + Diphosphate  (cytosol)
   Genes: EC12264_RS00480 or EC12264_RS00485

Carbon fixation in photosynthetic organisms
1. Sedoheptulose 1,7-bisphosphate 1-phosphohydrolase
   H2O + Sedoheptulose 1,7-bisphosphate → phosphate + Sedoheptulose 7-phosphate  (cytosol)
   Genes: EC12264_RS19970

Isoquinoline alkaloid biosynthesis
1. S-Adenosyl-L-methionine:unsaturated-phospholipid methyltransferase
   S-Adenosyl-L-methionine + Phospholipid olefinic fatty acid ⇌ S-Adenosyl-L-homocysteine + H+ + Phospholipid methylene fatty acid  (cytosol)
   Genes: EC12264_RS09820

Selenoamino acid metabolism
1. Selenophosphate Synthase, EC 2.7.9.3
   ATP + H2O + Selenide → AMP + phosphate + Selenophosphate  (cytosol)
   Genes: EC12264_RS10900 or (WP_000371934.1 or WP_001297658.1)

Bile acid synthesis
1. Alcohol Dehydrogenase Bile Acid Biosynthesis
   NAD+ + 5beta-cholestane-3alpha,7alpha,26-triol ⇌ H+ + NADH + 3alpha,7alpha-dihydroxy-5beta-cholestan-26-al  (cytosol)
   Genes: EC12264_RS06935 or EC12264_RS16780 or WP_000737334.1 or EC12264_RS24885 or WP_001443420.1 or WP_000061766.1 or EC12264_RS12755 or EC12264_RS21160